A KEGG organism pathway
Organism: Actinomyces lilanjuaniae (Prokaryotes > Bacteria > Actinomycetota > Actinomyces)
Derived from the reference map by orthology, which does not show that the pathway is active here.
Only part of this genome's gene assignments is listed here. (part 3 of 3)

Further reactions:
Nitrite <=> Ammonia. Ammonia + 2 H2O + 6 Ferricytochrome c <=> Nitrite + 6 Ferrocytochrome c + 6 H+ (R05712, EC 1.7.2.2). Catalysed by cytochrome c nitrite reductase small subunit: nrfH (D5R93_12375).
Starch <=> D-Glucose 1-phosphate. Starch + Orthophosphate <=> Amylose + D-Glucose 1-phosphate (R02111, EC 2.4.1.1). Catalysed by glycogen phosphorylase: glgP (D5R93_04100).
Ubiquinone + NADH + H+ => Ubiquinol + NAD+. Ubiquinone + NADH + H+ + 4 H+ <=> Ubiquinol + NAD+ + 4 H+ (R11945, EC 7.1.1.2). Catalysed by NADH-quinone oxidoreductase subunit E: nuoE (D5R93_10305); NADH-quinone oxidoreductase subunit H: nuoH (D5R93_10290); NADH-quinone oxidoreductase subunit I: nuoI (D5R93_10285); NADH-quinone oxidoreductase subunit K: nuoK (D5R93_10275); NADH-quinone oxidoreductase subunit N: nuoN (D5R93_10260).
D-Ribose 5-phosphate + D-Glyceraldehyde 3-phosphate + L-Glutamine <=> Pyridoxal phosphate. D-Ribose 5-phosphate + D-Glyceraldehyde 3-phosphate + L-Glutamine <=> Pyridoxal phosphate + L-Glutamate + 3 H2O + Orthophosphate (R10089, EC 4.3.3.6). Catalysed by pyridoxal 5'-phosphate synthase pdxS subunit: pdxS (D5R93_06190).
2-Oxoadipate <=> Glutaryl-CoA. 2-Oxoadipate + CoA + NAD+ <=> Glutaryl-CoA + CO2 + NADH + H+ (R01933, EC 1.2.1.-). Catalysed by dihydrolipoyl dehydrogenase: lpdA.
Malonyl-[acyl-carrier protein] + Hexadecanoyl-[acp] <=> 3-Oxostearoyl-[acp]. Hexadecanoyl-[acp] + Malonyl-[acyl-carrier protein] <=> 3-Oxostearoyl-[acp] + Acyl-carrier protein + CO2 (R07762, EC 2.3.1.179). Catalysed by 3-oxoacyl-[acyl-carrier-protein] synthase II: D5R93_00305, D5R93_05905.
(3R)-3-Hydroxyoctadecanoyl-[acyl-carrier protein] <=> (2E)-Octadecenoyl-[acp]. (3R)-3-Hydroxyoctadecanoyl-[acyl-carrier protein] <=> (2E)-Octadecenoyl-[acp] + H2O (R07764, EC 2.3.1.-, 4.2.1.-). Catalysed by 3-hydroxyacyl-[acyl-carrier-protein] dehydratase: D5R93_00275, D5R93_00280.
Retinol <=> Retinal. Retinol + NAD+ <=> Retinal + NADH + H+ (R02124, EC 1.1.1.1). Catalysed by alcohol dehydrogenase, propanol-preferring: D5R93_06865.
Propanoyl-CoA <=> Propanoyl phosphate. Propanoyl-CoA + Orthophosphate <=> Propanoyl phosphate + CoA (R00921, EC 2.3.1.8). Catalysed by phosphate acetyltransferase: D5R93_09780.
L-Glutamate <=> L-Glutamine. L-Glutamine + H2O <=> L-Glutamate + Ammonia (R00256, EC 3.5.1.2, 6.3.5.5). Catalysed by carbamoyl-phosphate synthase large subunit: D5R93_06425; phosphoribosylformylglycinamidine synthase subunit PurQ / glutaminase: purQ.
Glyoxylate <=> 2-Hydroxy-3-oxopropanoate. 2 Glyoxylate <=> 2-Hydroxy-3-oxopropanoate + CO2 (R00013, EC 4.1.1.47). Catalysed by tartronate-semialdehyde synthase: gcl (D5R93_12780).
(4R)-4-Hydroxy-2-oxoglutarate <=> L-erythro-4-Hydroxyglutamate. L-erythro-4-Hydroxyglutamate + 2-Oxoglutarate <=> (4R)-4-Hydroxy-2-oxoglutarate + L-Glutamate (R05052, EC 2.6.1.1). Catalysed by aspartate aminotransferase: D5R93_03070.
Hydroxypyruvate <=> 2-Hydroxy-3-oxopropanoate (R01394, EC 5.3.1.22). Catalysed by hydroxypyruvate isomerase: D5R93_09165.
Ammonia <=> Carbamoyl phosphate. ATP + Ammonia + HCO3- <=> ADP + Carbamoyl phosphate + H2O (R00150, EC 2.7.2.2). Catalysed by carbamate kinase: arcC (D5R93_06495).
Acetate <=> Acetyl adenylate. ATP + Acetate <=> Diphosphate + Acetyl adenylate (R00316, EC 6.2.1.1). Catalysed by acetyl-CoA synthetase: acs.
Acetyl adenylate <=> Acetyl-CoA. Acetyl adenylate + CoA <=> AMP + Acetyl-CoA (R00236, EC 6.2.1.1). Catalysed by acetyl-CoA synthetase: acs.
Acetyl phosphate <=> Acetate. Acetyl phosphate + H2O <=> Acetate + Orthophosphate (R00317, EC 3.6.1.7). Catalysed by acylphosphatase: D5R93_09430.
Pyruvate <=> Acetyl-CoA. Pyruvate + CoA + NAD+ <=> Acetyl-CoA + CO2 + NADH + H+ (R00209, EC 1.2.1.104). Catalysed by pyruvate dehydrogenase E1 component: aceE (D5R93_05920); dihydrolipoyl dehydrogenase: lpdA.
Pyruvate <=> Acetyl-CoA. Acetyl-CoA + Formate <=> CoA + Pyruvate (R00212, EC 2.3.1.54). Catalysed by formate C-acetyltransferase: D5R93_06090.
Pyruvate <=> (S)-Lactate. (S)-Lactate + NAD+ <=> Pyruvate + NADH + H+ (R00703, EC 1.1.1.27). Catalysed by L-lactate dehydrogenase: D5R93_08445.
L-Cysteate <=> 3-Sulfopyruvate. L-Cysteate + 2-Oxoglutarate <=> 3-Sulfopyruvate + L-Glutamate (R02433, EC 2.6.1.1). Catalysed by aspartate aminotransferase: D5R93_03070.
3-Sulfinylpyruvate <=> 3-Sulfino-L-alanine. 3-Sulfino-L-alanine + 2-Oxoglutarate <=> 3-Sulfinylpyruvate + L-Glutamate (R02619, EC 2.6.1.1). Catalysed by aspartate aminotransferase: D5R93_03070.
3-Sulfino-L-alanine <=> Hypotaurine. 3-Sulfino-L-alanine <=> Hypotaurine + CO2 (R02466, EC 4.1.1.15). Catalysed by glutamate decarboxylase: D5R93_00860.
Taurine <=> L-Cysteate. L-Cysteate <=> Taurine + CO2 (R01682, EC 4.1.1.15). Catalysed by glutamate decarboxylase: D5R93_00860.
Mercaptopyruvate <=> L-Cysteine. L-Cysteine + 2-Oxoglutarate <=> Mercaptopyruvate + Glutamate (R00896, EC 2.6.1.1). Catalysed by aspartate aminotransferase: D5R93_03070.
Phosphoenolpyruvate <=> Pyruvate. Nucleoside triphosphate + Pyruvate <=> NDP + Phosphoenolpyruvate (R02320, EC 2.7.1.40). Catalysed by pyruvate kinase: pyk.
2-Oxoglutarate <=> Succinyl-CoA. 2-Oxoglutarate + CoA + NAD+ <=> Succinyl-CoA + CO2 + NADH + H+ (R08549, EC 1.2.1.105). Catalysed by dihydrolipoyl dehydrogenase: lpdA.
D-Glutamate <=> D-Glutamine. D-Glutamine + H2O <=> D-Glutamate + Ammonia (R01579, EC 3.5.1.2). Catalysed by phosphoribosylformylglycinamidine synthase subunit PurQ / glutaminase: purQ.
(S)-Methylmalonate semialdehyde <=> Propanoyl-CoA. (S)-Methylmalonate semialdehyde + CoA + NAD+ <=> Propanoyl-CoA + CO2 + NADH + H+ (R00935, EC 1.2.1.27). Catalysed by malonate-semialdehyde dehydrogenase (acetylating) / methylmalonate-semialdehyde dehydrogenase: D5R93_09685.
Mandelonitrile <=> Prunasin. Prunasin + H2O <=> Mandelonitrile + D-Glucose (R02558, EC 3.2.1.21). Catalysed by beta-glucosidase: D5R93_07880.
Prunasin <=> Amygdalin. Prunasin + D-Glucose <=> Amygdalin + H2O (R02985, EC 3.2.1.21). Catalysed by beta-glucosidase: D5R93_07880.
Quercetin <=> Isoquercitrin. Isoquercitrin + H2O <=> Quercetin + beta-D-Glucose (R13065, EC 3.2.1.21). Catalysed by beta-glucosidase: D5R93_07880.
Itaconate <=> Itaconyl-CoA. ATP + Itaconate + CoA <=> ADP + Orthophosphate + Itaconyl-CoA (R02404, EC 6.2.1.5). Catalysed by succinyl-CoA synthetase alpha subunit: sucD; succinyl-CoA synthetase beta subunit: D5R93_04005.
D-Fructose 6-phosphate <=> D-Fructose 1,6-bisphosphate. Diphosphate + D-Fructose 6-phosphate <=> Orthophosphate + D-Fructose 1,6-bisphosphate (R00764, EC 2.7.1.90). Catalysed by ATP-dependent phosphofructokinase / diphosphate-dependent phosphofructokinase: D5R93_06625.
D-Ribulose 5-phosphate <=> D-Ribulose. ATP + D-Ribulose <=> ADP + D-Ribulose 5-phosphate (R01526, EC 2.7.1.16). Catalysed by L-ribulokinase: D5R93_02810.
GDP <=> GTP. GTP + Pyruvate <=> GDP + Phosphoenolpyruvate (R00430, EC 2.7.1.40). Catalysed by pyruvate kinase: pyk.
Guanine <=> GMP. GMP + Diphosphate <=> Guanine + 5-Phospho-alpha-D-ribose 1-diphosphate (R01229, EC 2.4.2.8). Catalysed by hypoxanthine phosphoribosyltransferase: hpt (D5R93_02555).
Xanthine <=> Xanthosine 5'-phosphate. Xanthosine 5'-phosphate + Diphosphate <=> Xanthine + 5-Phospho-alpha-D-ribose 1-diphosphate (R02142, EC 2.4.2.8). Catalysed by hypoxanthine phosphoribosyltransferase: hpt.
dGTP <=> dGMP. dGTP + H2O <=> dGMP + Diphosphate (R01855, EC 3.6.1.-). Catalysed by XTP/dITP diphosphohydrolase: rdgB (D5R93_08830).
dGTP <=> Deoxyguanosine. dGTP + H2O <=> Deoxyguanosine + Triphosphate (R01856, EC 3.1.5.1). Catalysed by dGTPase: D5R93_05620.
Dihydrofolate <=> Folate. Dihydrofolate + NAD+ <=> Folate + NADH + H+ (R02235, EC 1.5.1.3). Catalysed by dihydrofolate reductase: D5R93_09150.
Folate <=> Tetrahydrofolate. Tetrahydrofolate + 2 NAD+ <=> Folate + 2 NADH + 2 H+ (R00937, EC 1.5.1.3). Catalysed by dihydrofolate reductase: D5R93_09150.
Tetrahydrofolate <=> 5,10-Methenyltetrahydrofolate. 5'-Phosphoribosylglycinamide + 5,10-Methenyltetrahydrofolate + H2O <=> 5'-Phosphoribosyl-N-formylglycinamide + Tetrahydrofolate (R04326, EC 2.1.2.2). Catalysed by phosphoribosylglycinamide formyltransferase 1: D5R93_04020.
Folate <=> Tetrahydrofolate. Tetrahydrofolate + 2 NADP+ <=> Folate + 2 NADPH + 2 H+ (R00940, EC 1.5.1.3). Catalysed by dihydrofolate reductase: D5R93_09150.
Dihydrofolate <=> Folate. Dihydrofolate + NADP+ <=> Folate + NADPH + H+ (R02236, EC 1.5.1.3). Catalysed by dihydrofolate reductase: D5R93_09150.
L-Methionine <=> Methanethiol. O-Acetyl-L-homoserine + Methanethiol <=> L-Methionine + Acetate (R00651, EC 2.5.1.49). Catalysed by O-acetylhomoserine (thiol)-lyase: D5R93_02535.
Adenosine <=> Adenine. Adenosine + Orthophosphate <=> Adenine + alpha-D-Ribose 1-phosphate (R01561, EC 2.4.2.1). Catalysed by purine-nucleoside/S-methyl-5'-thioadenosine phosphorylase / adenosine deaminase: D5R93_05160.
dATP <=> dADP. dATP + Pyruvate <=> dADP + Phosphoenolpyruvate (R01138, EC 2.7.1.40). Catalysed by pyruvate kinase: pyk.
Deoxyadenosine <=> Deoxyinosine. Deoxyadenosine + H2O <=> Deoxyinosine + Ammonia (R02556, EC 3.5.4.4). Catalysed by adenosine deaminase: D5R93_03055.
Methanesulfonic acid <=> Sulfite. Methanesulfonic acid + Reduced FMN + Oxygen <=> FMN + Sulfite + H2O + Formaldehyde (R10206, EC 1.14.14.34, 1.14.14.5). Catalysed by FMN reductase: D5R93_01065.
IMP <=> Hypoxanthine. IMP + Diphosphate <=> Hypoxanthine + 5-Phospho-alpha-D-ribose 1-diphosphate (R01132, EC 2.4.2.8). Catalysed by hypoxanthine phosphoribosyltransferase: hpt.
Dimethylallyl diphosphate <=> tRNA containing 6-isopentenyladenosine. Dimethylallyl diphosphate + tRNA adenine <=> Diphosphate + tRNA containing 6-isopentenyladenosine (R01122, EC 2.5.1.75). Catalysed by tRNA dimethylallyltransferase: miaA (D5R93_08505).
2-Oxobutanoate <=> Propanoyl-CoA. 2-Oxobutanoate + CoA <=> Propanoyl-CoA + Formate (R06987, EC 2.3.1.54). Catalysed by formate C-acetyltransferase: D5R93_06090.
D-Fructose 1-phosphate <=> Glycerone phosphate. D-Fructose 1-phosphate <=> Glycerone phosphate + D-Glyceraldehyde (R02568, EC 4.1.2.13). Catalysed by fructose-bisphosphate aldolase, class II: D5R93_01395, D5R93_01675.
beta-D-Glucose <=> beta-D-Glucose 6-phosphate. ATP + beta-D-Glucose <=> ADP + beta-D-Glucose 6-phosphate (R01600, EC 2.7.1.2). Catalysed by glucokinase: D5R93_00250.
dUDP <=> dUMP. ATP + dUMP <=> ADP + dUDP (R02098, EC 2.7.4.9). Catalysed by dTMP kinase: tmk.
Hydroxyproline <=> L-1-Pyrroline-3-hydroxy-5-carboxylate. Hydroxyproline + NAD+ <=> L-1-Pyrroline-3-hydroxy-5-carboxylate + NADH + H+ (R03291, EC 1.5.1.2). Catalysed by pyrroline-5-carboxylate reductase: proC.
Hydroxyproline <=> L-1-Pyrroline-3-hydroxy-5-carboxylate. Hydroxyproline + NADP+ <=> L-1-Pyrroline-3-hydroxy-5-carboxylate + NADPH + H+ (R03293, EC 1.5.1.2). Catalysed by pyrroline-5-carboxylate reductase: proC.
UMP <=> Uracil. UMP + Diphosphate <=> Uracil + 5-Phospho-alpha-D-ribose 1-diphosphate (R00966, EC 2.4.2.9). Catalysed by uracil phosphoribosyltransferase: D5R93_12320.
Thiamin diphosphate <=> Thiamin monophosphate. Thiamin diphosphate + H2O <=> Thiamin monophosphate + Orthophosphate (R00615, EC 3.6.1.-). Catalysed by ribosome biogenesis GTPase / thiamine phosphate phosphatase: rsgA.
2,4,6/3,5-Pentahydroxycyclohexanone <=> 3D-3,5/4-Trihydroxycyclohexane-1,2-dione. 2,4,6/3,5-Pentahydroxycyclohexanone <=> 3D-3,5/4-Trihydroxycyclohexane-1,2-dione + H2O (R02782, EC 4.2.1.44). Catalysed by inosose dehydratase: iolE (D5R93_09735).
Sucrose <=> D-Fructose. Sucrose + Amylose <=> D-Fructose + Amylose (R01823, EC 2.4.1.4). Catalysed by amylosucrase: D5R93_12640.
Cellobiose <=> D-Glucose. Cellobiose + H2O <=> 2 D-Glucose (R00306, EC 3.2.1.21). Catalysed by beta-glucosidase: D5R93_07880.
Cellodextrin <=> Cellobiose. Cellodextrin + (n-2) H2O <=> (n-2) D-Glucose + Cellobiose (R02887, EC 3.2.1.21). Catalysed by beta-glucosidase: D5R93_07880.
beta-D-Glucoside <=> D-Glucose. beta-D-Glucoside + H2O <=> D-Glucose + ROH (R03527, EC 3.2.1.21). Catalysed by beta-glucosidase: D5R93_07880.
3-Hydroxyanthranilate <=> Cinnavalininate. 2 3-Hydroxyanthranilate + 4 Oxygen <=> Cinnavalininate + 2 Superoxide + 2 Hydrogen peroxide + 2 H+ (R02670, EC 1.11.1.6). Catalysed by catalase: D5R93_04980.
Nicotinate D-ribonucleotide <=> Deamino-NAD+. Deamino-NAD+ + H2O <=> AMP + Nicotinate D-ribonucleotide (R03004, EC 3.6.1.22). Catalysed by NAD+ diphosphatase: D5R93_09315.
dGDP <=> dGTP. dGTP + Pyruvate <=> dGDP + Phosphoenolpyruvate (R01858, EC 2.7.1.40). Catalysed by pyruvate kinase: pyk.
L-Alanine <=> Pyruvate. L-Alanine + NAD+ + H2O <=> Pyruvate + Ammonia + NADH + H+ (R00396, EC 1.4.1.1). Catalysed by alanine dehydrogenase: ald (D5R93_10240).
L-Alanine <=> D-Alanine (R00401, EC 5.1.1.1). Catalysed by alanine racemase: alr (D5R93_03395).
Indole <=> L-Tryptophan. L-Serine + Indole <=> L-Tryptophan + H2O (R00674, EC 4.2.1.20). Catalysed by tryptophan synthase alpha chain: D5R93_07985.
D-Gluconic acid <=> 6-Phospho-D-gluconate. ATP + D-Gluconic acid <=> ADP + 6-Phospho-D-gluconate (R01737, EC 2.7.1.12). Catalysed by gluconokinase: D5R93_12480.
O-Phospho-L-serine <=> L-Cysteine. O-Phospho-L-serine + Hydrogen sulfide <=> L-Cysteine + Orthophosphate (R07274, EC 2.5.1.47). Catalysed by cysteine synthase: cysK.
Thymidine <=> dTMP. ATP + Thymidine <=> ADP + dTMP (R01567, EC 2.7.1.21). Catalysed by thymidine kinase: D5R93_07180.
Starch <=> Dextrin. Starch <=> Dextrin + Maltose (R02112, EC 3.2.1.1). Catalysed by maltose alpha-D-glucosyltransferase / alpha-amylase: treS (D5R93_09365).
Maltodextrin <=> Maltose. Maltodextrin + H2O <=> Maltose (R11262, EC 3.2.1.1). Catalysed by maltose alpha-D-glucosyltransferase / alpha-amylase: treS.
Maltose <=> alpha,alpha-Trehalose (R01557, EC 5.4.99.16). Catalysed by maltose alpha-D-glucosyltransferase / alpha-amylase: treS.
Tetrahydrobiopterin <=> 7,8-Dihydrobiopterin. Tetrahydrobiopterin + NADP+ <=> 7,8-Dihydrobiopterin + NADPH + H+ (R11765, EC 1.5.1.3). Catalysed by dihydrofolate reductase: D5R93_09150.
Naringenin <=> Naringenin 7-O-beta-D-glucoside. Naringenin 7-O-beta-D-glucoside + H2O <=> Naringenin + beta-D-Glucose (R13081, EC 3.2.1.21). Catalysed by beta-glucosidase: D5R93_07880.
(S)-4-Hydroxymandelonitrile <=> Dhurrin. Dhurrin + H2O <=> (S)-4-Hydroxymandelonitrile + beta-D-Glucose (R10035, EC 3.2.1.21). Catalysed by beta-glucosidase: D5R93_07880.
Reduced FMN <=> FMN. Reduced FMN + NADP+ <=> FMN + NADPH + H+ (R05706, EC 1.5.1.38). Catalysed by FMN reductase: D5R93_01065.
L-Ribulose 5-phosphate <=> L-Ribulose. ATP + L-Ribulose <=> ADP + L-Ribulose 5-phosphate (R02439, EC 2.7.1.16). Catalysed by L-ribulokinase: D5R93_02810.
Propanoate <=> Propanoyl-CoA. ATP + Propanoate + CoA <=> AMP + Diphosphate + Propanoyl-CoA (R00925, EC 6.2.1.1). Catalysed by acetyl-CoA synthetase: acs.
D-Tagatose 6-phosphate <=> D-Tagatose 1,6-bisphosphate. D-Tagatose 6-phosphate + ATP <=> D-Tagatose 1,6-bisphosphate + ADP (R03236, EC 2.7.1.11). Catalysed by ATP-dependent phosphofructokinase / diphosphate-dependent phosphofructokinase: D5R93_06625.
3,4-Dihydroxymandelaldehyde <=> 3,4-Dihydroxyphenylethyleneglycol. 3,4-Dihydroxyphenylethyleneglycol + NAD+ <=> 3,4-Dihydroxymandelaldehyde + NADH + H+ (R04880, EC 1.1.1.1). Catalysed by alcohol dehydrogenase, propanol-preferring: D5R93_06865.
UDP-L-arabinose <=> UDP-L-arabinofuranose (R09009, EC 5.4.99.9). Catalysed by UDP-galactopyranose mutase: glf.
Raffinose <=> Sucrose. Raffinose + H2O <=> D-Galactose + Sucrose (R01103, EC 3.2.1.22). Catalysed by alpha-galactosidase: D5R93_08630.
Melibiose <=> D-Glucose. Melibiose + H2O <=> D-Galactose + D-Glucose (R01101, EC 3.2.1.22). Catalysed by alpha-galactosidase: D5R93_08630.
D-Gal alpha 1->6D-Gal alpha 1->6D-Glucose <=> D-Galactose. D-Gal alpha 1->6D-Gal alpha 1->6D-Glucose + H2O <=> D-Galactose + Melibiose (R05549, EC 3.2.1.22). Catalysed by alpha-galactosidase: D5R93_08630.
Raffinose <=> Stachyose. Stachyose + H2O <=> Raffinose + D-Galactose (R03634, EC 3.2.1.22). Catalysed by alpha-galactosidase: D5R93_08630.
sn-Glycerol 3-phosphate <=> Glycerol. sn-Glycerol 3-phosphate + H2O <=> Glycerol + Orthophosphate (R00841, EC 3.1.3.21). Catalysed by glycerol-1-phosphatase: D5R93_05460.
sn-Glycerol 3-phosphate <=> Glycerone phosphate. sn-Glycerol 3-phosphate + NAD+ <=> Glycerone phosphate + NADH + H+ (R00842, EC 1.1.1.94). Catalysed by glycerol-3-phosphate dehydrogenase (NAD(P)+): D5R93_08395.
sn-Glycerol 3-phosphate <=> Glycerone phosphate. sn-Glycerol 3-phosphate + NADP+ <=> Glycerone phosphate + NADPH + H+ (R00844, EC 1.1.1.94). Catalysed by glycerol-3-phosphate dehydrogenase (NAD(P)+): D5R93_08395.
N-Acetyl-D-glucosamine 6-phosphate <=> D-Glucosamine 6-phosphate. N-Acetyl-D-glucosamine 6-phosphate + H2O <=> D-Glucosamine 6-phosphate + Acetate (R02059, EC 3.5.1.25). Catalysed by N-acetylglucosamine-6-phosphate deacetylase: D5R93_09500.
Ethylene glycol <=> Glycolaldehyde. Ethylene glycol + NAD+ <=> Glycolaldehyde + NADH + H+ (R01781, EC 1.1.1.77). Catalysed by lactaldehyde reductase: D5R93_04970.
Lactosylceramide <=> Globotriaosylceramide. H2O + Globotriaosylceramide <=> D-Galactose + Lactosylceramide (R05961, EC 3.2.1.22). Catalysed by alpha-galactosidase: D5R93_08630.
CDP-diacylglycerol <=> Phosphatidylglycerophosphate. CDP-diacylglycerol + sn-Glycerol 3-phosphate <=> CMP + Phosphatidylglycerophosphate (R01801, EC 2.7.8.5). Catalysed by CDP-diacylglycerol---glycerol-3-phosphate 3-phosphatidyltransferase: pgsA (D5R93_08675).
D-Glucose 6-phosphate <=> D-Glucose. ATP + D-Glucose <=> ADP + D-Glucose 6-phosphate (R00299, EC 2.7.1.2). Catalysed by glucokinase: D5R93_00250.
ITP <=> IMP. ITP + H2O <=> IMP + Diphosphate (R00720, EC 3.6.1.66). Catalysed by XTP/dITP diphosphohydrolase: rdgB.
Ethanol <=> Acetaldehyde. Ethanol + NAD+ <=> Acetaldehyde + NADH + H+ (R00754, EC 1.1.1.1). Catalysed by alcohol dehydrogenase, propanol-preferring: D5R93_06865.
O-Acetyl-L-homoserine <=> L-Homocysteine. O-Acetyl-L-homoserine + Hydrogen sulfide <=> L-Homocysteine + Acetate (R01287, EC 2.5.1.49). Catalysed by O-acetylhomoserine (thiol)-lyase: D5R93_02535.
(R)-S-Lactoylglutathione <=> (R)-Lactate. (R)-S-Lactoylglutathione + H2O <=> Glutathione + (R)-Lactate (R01736, EC 3.1.2.6). Catalysed by hydroxyacylglutathione hydrolase: D5R93_09650.
O-Acetyl-L-homoserine <=> L-Homoserine. Acetyl-CoA + L-Homoserine <=> CoA + O-Acetyl-L-homoserine (R01776, EC 2.3.1.31). Catalysed by homoserine O-acetyltransferase/O-succinyltransferase: D5R93_02530.
O-Acetyl-L-homoserine <=> L-Homocysteine. O-Acetyl-L-homoserine + Thiosulfate + Thioredoxin + H+ <=> L-Homocysteine + Sulfite + Thioredoxin disulfide + Acetate (R02026). Catalysed by O-acetylhomoserine (thiol)-lyase: D5R93_02535.
Propane-1,2-diol <=> (S)-Lactaldehyde. Propane-1,2-diol + NAD+ <=> (S)-Lactaldehyde + NADH + H+ (R02257, EC 1.1.1.77). Catalysed by lactaldehyde reductase: D5R93_04970.
Nicotinamide D-ribonucleotide <=> NAD+. NAD+ + H2O <=> AMP + Nicotinamide D-ribonucleotide (R00103, EC 3.6.1.22). Catalysed by NAD+ diphosphatase: D5R93_09315.
L-Rhamnose <=> L-Rhamnulose (R02437, EC 5.3.1.14). Catalysed by L-rhamnose isomerase / sugar isomerase: rhaI (D5R93_11855).
Deoxyuridine <=> dUMP. ATP + Deoxyuridine <=> ADP + dUMP (R02099, EC 2.7.1.21). Catalysed by thymidine kinase: D5R93_07180.
(3R)-3-Hydroxyacyl-[acyl-carrier protein] <=> trans-2,3-Dehydroacyl-[acyl-carrier protein]. (3R)-3-Hydroxyacyl-[acyl-carrier protein] <=> trans-2,3-Dehydroacyl-[acyl-carrier protein] + H2O (R10208, EC 4.2.1.59). Catalysed by 3-hydroxyacyl-[acyl-carrier-protein] dehydratase: D5R93_00275, D5R93_00280.
UDP-N-acetylmuramoyl-L-alanine <=> UDP-N-acetylmuramoyl-L-alanyl-D-glutamate. ATP + UDP-N-acetylmuramoyl-L-alanine + D-Glutamate <=> ADP + Orthophosphate + UDP-N-acetylmuramoyl-L-alanyl-D-glutamate (R02783, EC 6.3.2.9). Catalysed by UDP-N-acetylmuramoylalanine--D-glutamate ligase: murD (D5R93_05130).
Undecaprenyl-diphospho-N-acetylmuramoyl-(N-acetylglucosamine)-L-alanyl-gamma-D-glutamyl-L-lysyl-D-alanyl-D-alanine <=> Undecaprenyl-diphospho-N-acetylmuramoyl-(N-acetylglucosamine)-L-alanyl-D-isoglutaminyl-L-lysyl-D-alanyl-D-alanine. ATP + Undecaprenyl-diphospho-N-acetylmuramoyl-(N-acetylglucosamine)-L-alanyl-gamma-D-glutamyl-L-lysyl-D-alanyl-D-alanine + Ammonia <=> ADP + Orthophosphate + Undecaprenyl-diphospho-N-acetylmuramoyl-(N-acetylglucosamine)-L-alanyl-D-isoglutaminyl-L-lysyl-D-alanyl-D-alanine (R05030, EC 6.3.5.13). Catalysed by lipid II isoglutaminyl synthase (glutamine-hydrolysing): D5R93_00965.
XTP <=> Xanthosine 5'-phosphate. XTP + H2O <=> Xanthosine 5'-phosphate + Diphosphate (R02720, EC 3.6.1.66). Catalysed by XTP/dITP diphosphohydrolase: rdgB.
3-Mercaptolactate <=> Mercaptopyruvate. 3-Mercaptolactate + NAD+ <=> Mercaptopyruvate + NADH + H+ (R03104, EC 1.1.1.27). Catalysed by L-lactate dehydrogenase: D5R93_08445.
Carbamate <=> Carbamoyl phosphate. ATP + Carbamate <=> ADP + Carbamoyl phosphate (R01395, EC 2.7.2.2, 6.3.5.5). Catalysed by carbamate kinase: arcC; carbamoyl-phosphate synthase large subunit: D5R93_06425.
L-Selenocysteine <=> L-Alanine + Hydrogen selenide. L-Selenocysteine + Reduced acceptor <=> Hydrogen selenide + L-Alanine + Acceptor (R03599, EC 4.4.1.16). Catalysed by cysteine desulfurase / selenocysteine lyase: sufS (D5R93_05535).
Glutaminyl-tRNA <=> L-Glutamyl-tRNA(Gln). Glutaminyl-tRNA + L-Glutamate + Orthophosphate + ADP <=> L-Glutamyl-tRNA(Gln) + L-Glutamine + ATP + H2O (R03905, EC 6.3.5.7). Catalysed by aspartyl-tRNA(Asn)/glutamyl-tRNA(Gln) amidotransferase subunit B: gatB (D5R93_09080); aspartyl-tRNA(Asn)/glutamyl-tRNA(Gln) amidotransferase subunit C: gatC (D5R93_09090).
alpha-D-Galactosyl-(1->4)-beta-D-galactosyl-(1->4)-beta-D-glucosyl-(1<->1)-ceramide <=> Lactosylceramide. alpha-D-Galactosyl-(1->4)-beta-D-galactosyl-(1->4)-beta-D-glucosyl-(1<->1)-ceramide + H2O <=> D-Galactose + Lactosylceramide (R03618, EC 3.2.1.22). Catalysed by alpha-galactosidase: D5R93_08630.
Selenohomocysteine <=> L-Selenomethionine. Selenohomocysteine + 5-Methyltetrahydropteroyltri-L-glutamate <=> L-Selenomethionine + Tetrahydropteroyltri-L-glutamate (R09365, EC 2.1.1.14). Catalysed by 5-methyltetrahydropteroyltriglutamate--homocysteine methyltransferase: D5R93_01440.
trans-3-Chloroallyl aldehyde <=> trans-3-Chloro-2-propene-1-ol. trans-3-Chloro-2-propene-1-ol + NAD+ <=> trans-3-Chloroallyl aldehyde + NADH + H+ (R05233, EC 1.1.1.1). Catalysed by alcohol dehydrogenase, propanol-preferring: D5R93_06865.
cis-3-Chloroallyl aldehyde <=> cis-3-Chloro-2-propene-1-ol. cis-3-Chloro-2-propene-1-ol + NAD+ <=> cis-3-Chloroallyl aldehyde + NADH + H+ (R05234, EC 1.1.1.1). Catalysed by alcohol dehydrogenase, propanol-preferring: D5R93_06865.
Linamarin <=> Acetone cyanohydrin. Linamarin + H2O <=> Acetone cyanohydrin + beta-D-Glucose (R10040, EC 3.2.1.21). Catalysed by beta-glucosidase: D5R93_07880.
(S)-2-Aminobutanoate <=> 2-Oxobutanoate. (S)-2-Aminobutanoate + 2-Oxoglutarate <=> 2-Oxobutanoate + L-Glutamate (R10991, EC 2.6.1.42). Catalysed by branched-chain amino acid aminotransferase: D5R93_09030.
(S)-2-Aminobutanoate <=> gamma-L-Glutamyl-L-2-aminobutyrate. ATP + L-Glutamate + (S)-2-Aminobutanoate <=> ADP + Orthophosphate + gamma-L-Glutamyl-L-2-aminobutyrate (R10993, EC 6.3.2.2). Catalysed by glutamate---cysteine ligase: D5R93_06740.
Daidzin <=> Daidzein. Daidzin + H2O <=> Daidzein + beta-D-Glucose (R13051, EC 3.2.1.21). Catalysed by beta-glucosidase: D5R93_07880.
Acyl-[acyl-carrier protein] + Malonyl-[acyl-carrier protein] <=> 3-Oxoacyl-[acyl-carrier protein] + CO2 + Acyl-carrier protein (R02768, EC 2.3.1.179). Catalysed by 3-oxoacyl-[acyl-carrier-protein] synthase II: D5R93_00305, D5R93_05905.

Other genes on the map:
atpB (D5R93_09560): F-type H+-transporting ATPase subunit a [K02108]
D5R93_09550: F0F1 ATP synthase subunit B [K02109]
atpE (D5R93_09555): F-type H+-transporting ATPase subunit c [K02110]
atpD (D5R93_09530): F-type H+/Na+-transporting ATPase subunit beta [K02112; EC 7.1.2.2, 7.2.2.1]
nagB (D5R93_08875): glucosamine-6-phosphate deaminase [K02564; EC 3.5.99.6]

Name of this pathway: Metabolic pathways - Actinomyces lilanjuaniae
KEGG pathway alil01100

Modules complete in this genome:
Serine biosynthesis, glycerate-3P => serine (M00020)
Pentose phosphate pathway, non-oxidative phase, fructose-6P => ribose-5P (M00007)
Coenzyme A biosynthesis, pantothenate => CoA (M00120)
dTDP-L-Rha biosynthesis, Glc-1P => dTDP-L-Rha (M00793)
Lipoic acid biosynthesis, plants and bacteria, octanoyl-ACP => dihydrolipoyl-E2/H (M00881)
UDP-Galf biosynthesis, UDP-Glc => UDP-Galf (M01004)
GDP-Man biosynthesis, Fru-6P => GDP-Man (M01000)

Related pathways:
Glycolysis / Gluconeogenesis; Citrate cycle (TCA cycle); Pentose phosphate pathway; Pentose and glucuronate interconversions; Fructose and mannose metabolism; Galactose metabolism; Ascorbate and aldarate metabolism; Fatty acid biosynthesis; Secondary bile acid biosynthesis; Ubiquinone and other terpenoid-quinone biosynthesis; Oxidative phosphorylation; Arginine biosynthesis; Purine metabolism; Pyrimidine metabolism; Alanine, aspartate and glutamate metabolism; Glycine, serine and threonine metabolism; Monobactam biosynthesis; Cysteine and methionine metabolism; Valine, leucine and isoleucine degradation; Valine, leucine and isoleucine biosynthesis; Lysine biosynthesis; Lysine degradation; Arginine and proline metabolism; Histidine metabolism; Tyrosine metabolism; Phenylalanine metabolism; Tryptophan metabolism; Phenylalanine, tyrosine and tryptophan biosynthesis; Novobiocin biosynthesis; beta-Alanine metabolism; Taurine and hypotaurine metabolism; Selenocompound metabolism; Cyanoamino acid metabolism; D-Amino acid metabolism; Glutathione metabolism; Starch and sucrose metabolism; Other types of O-glycan biosynthesis; Mannose type O-glycan biosynthesis; Amino sugar and nucleotide sugar metabolism; Streptomycin biosynthesis; Polyketide sugar unit biosynthesis; Acarbose and validamycin biosynthesis; O-Antigen nucleotide sugar biosynthesis; O-Antigen repeat unit biosynthesis; Exopolysaccharide biosynthesis; Peptidoglycan biosynthesis; Teichoic acid biosynthesis; Glycerolipid metabolism; Inositol phosphate metabolism; Glycerophospholipid metabolism; Sphingolipid metabolism; Pyruvate metabolism; Chloroalkane and chloroalkene degradation; Naphthalene degradation; Glyoxylate and dicarboxylate metabolism; Propanoate metabolism; Butanoate metabolism; C5-Branched dibasic acid metabolism; One carbon pool by folate; Methane metabolism; Carbon fixation by Calvin cycle; Other carbon fixation pathways; Thiamine metabolism; Riboflavin metabolism; Vitamin B6 metabolism; Nicotinate and nicotinamide metabolism; Pantothenate and CoA biosynthesis; Biotin metabolism; Lipoic acid metabolism; Folate biosynthesis; Porphyrin metabolism; Terpenoid backbone biosynthesis; Nitrogen metabolism; Sulfur metabolism; Degradation of flavonoids; Biosynthesis of various plant secondary metabolites; Biosynthesis of siderophore group nonribosomal peptides
